NT5024 (franciscozorrilla/melanie_screen_GEMs): Methylglyoxal Metabolism
Organism: an organism or community that the file does not name
4 reactions and 4 genes.
The model file names no subsystems; reactions are grouped by the subsystem or pathway that their identifiers have in BiGG, VMH, KEGG or MetaCyc, so a group may be only a fragment of its pathway.

reaction | equation | compartment | EC | gene rule | PMID
MGSA: Methylglyoxal synthase | Dihydroxyacetone phosphate => Methylglyoxal + Phosphate | cytosol | 4.2.3.3 | NZ_CP089331_1_1619 (can also be spontaneous) | -
ALR2: Aldose reductase (methylglyoxal) | H+ + Methylglyoxal + NADPH => Acetol + NADP+ | cytosol | 1.1.1.- | NZ_CP089331_1_203 | -
LGTHL: Lactoylglutathione lyase | Reduced glutathione + Methylglyoxal => (R)-S-Lactoylglutathione | cytosol | 4.4.1.5 | NZ_CP089331_1_2108 | -
GLYOX: Hydroxyacylglutathione hydrolase | H2O + (R)-S-Lactoylglutathione => Reduced glutathione + H+ + D-Lactate | cytosol | 3.1.2.6 | NZ_CP089331_1_2467 | -